Pyruvate metabolism in an organism or community that the file does not name
Subsystem of SRR9220772.asm1 (Gibbons-Lab/2021_microbiome_course_data), a genome-scale metabolic model of an organism or community that the file does not name. It holds 11 reactions and 13 genes.
The model file names no subsystems; reactions are grouped by the subsystem or pathway that their identifiers have in BiGG, VMH, KEGG or MetaCyc, so a group may be only a fragment of its pathway.

1. Acetate kinase (ACKr), EC 2.7.2.1, 2.7.2.15
   Acetate + ATP <=> Acetyl phosphate + ADP  (cytosol)
   Genes: k141_18_281 or k141_18_477

2. Phosphotransacetylase (PTAr), EC 2.3.1.8
   Acetyl-CoA + Phosphate <=> Acetyl phosphate + CoA  (cytosol)
   Genes: k141_18_282

3. Alcohol dehydrogenase (L-lactaldehyde) (ALCD22_L), EC 1.1.1.21, 1.1.1.6, 1.1.1.78
   L-Lactaldehyde + NAD+ <=> H+ + Methylglyoxal + NADH  (cytosol)
   Genes: k141_18_153

4. Aldose reductase (acetol) (ALR3)
   Acetol cytosol + H+ + NADPH => (S)-Propane-1,2-diol + NADP+  (cytosol)
   Genes: k141_12_159 or k141_17_108

5. Lactate racemase (LacR), EC 5.1.2.1
   L-Lactate <=> D-Lactate  (cytosol)
   Genes: k141_11_212

6. D-lactate dehydrogenase (LDH_D), EC 1.1.1.28
   D-Lactate + NAD+ <=> H+ + NADH + Pyruvate  (cytosol)
   Genes: k141_12_171

7. Pyruvate formate lyase (PFL), EC 2.3.1.54
   CoA + Pyruvate => Acetyl-CoA + Formate  (cytosol)
   Genes: k141_16_102 or (k141_16_101 and k141_16_102)

8. Acetaldehyde dehydrogenase (acetylating) (ACALD), EC 1.2.1.10
   Acetaldehyde + CoA + NAD+ <=> Acetyl-CoA + H+ + NADH  (cytosol)
   Genes: k141_12_159 or k141_18_487

9. Sodium transport out via ABC system (NAabcO), EC 3.6.3.15, 3.6.3.7
   ATP [cytosol] + H2O [cytosol] + Sodium [cytosol] => ADP [cytosol] + H+ [cytosol] + Sodium [extracellular space] + Phosphate [cytosol]
   Genes: k141_11_282

10. Alcohol dehydrogenase  reverse rxn  acetaldehyde   ethanol (ALCD2ir), EC 1.1.1.1, 1.1.1.71
   Acetaldehyde + H+ + NADH <=> Ethanol + NAD+  (cytosol)
   Genes: k141_12_70 or k141_18_153

11. Alcohol dehydrogenase (ethanol) (ALCD2x), EC 1.1.1.1, 1.1.1.71
   Ethanol + NAD+ <=> Acetaldehyde + H+ + NADH  (cytosol)
   Genes: k141_12_159 or k141_12_70 or k141_18_153 or k141_18_487